MEint283 (joshamilton/Hamilton_acI_2017): genome-scale metabolic model of an organism or community that the file does not name
File MEint283.xml in the GitHub repository joshamilton/Hamilton_acI_2017.

The model has 335 reactions, 467 metabolites and 193 genes. Metabolites by compartment: cytosol 467.
The model file names no subsystems; reactions are grouped by the subsystem or pathway that their identifiers have in BiGG, VMH, KEGG or MetaCyc, so a group may be only a fragment of its pathway.

Subsystems (reactions, genes):
- Reactions with no subsystem: 99, 38
- Purine metabolism: 17, 8
- Phenylalanine, tyrosine and tryptophan biosynthesis: 14, 14
- Folate biosynthesis: 12, 7
- Fatty acid elongation: 12, 2
- Pyrimidine metabolism: 12, 15
- Glycine, serine and threonine metabolism: 11, 12
- Histidine metabolism: 11, 12
- Citrate cycle (TCA cycle): 9, 7
- Valine, leucine and isoleucine degradation: 9, 4
- Cysteine and methionine metabolism: 8, 5
- Riboflavin metabolism: 8, 6
- Glycolysis / Gluconeogenesis: 8, 8
- Alanine, aspartate and glutamate metabolism: 7, 9
- Pentose phosphate pathway: 6, 5
- Pantothenate and CoA biosynthesis: 6, 5
- Peptidoglycan biosynthesis: 6, 5
- Arginine and proline metabolism: 6, 7
- Nicotinate and nicotinamide metabolism: 5, 4
- Terpenoid backbone biosynthesis: 5, 4
- Amino sugar and nucleotide sugar metabolism: 4, 3
- Glycerophospholipid metabolism: 4, 2
- Ubiquinone and other terpenoid-quinone biosynthesis: 4, 4
- Lysine biosynthesis: 4, 4
- Valine, leucine and isoleucine biosynthesis: 4, 4
- Porphyrin and chlorophyll metabolism: 4, 4
- Carotenoid biosynthesis: 3, 1
- D-Glutamine and D-glutamate metabolism: 3, 4
- One carbon pool by folate: 3, 3
- Thiamine metabolism: 2, 2
- Methane metabolism: 2, 2
- Galactose metabolism: 2, 2
- D-Alanine metabolism: 2, 2
- Vitamin B6 metabolism: 2, 2
- Glycerolipid metabolism: 2, 3
- Carbon fixation in photosynthetic organisms: 2, 2
- Fructose and mannose metabolism: 2, 4
- Lysine degradation: 1, 2
- superpathway of chorismate metabolism: 1, 1
- beta-Alanine metabolism: 1, 1
- Pyruvate metabolism: 1, 2
- ophiobolin F biosynthesis: 1, 1
- Glutathione metabolism: 1, 3
- glycerol degradation V: 1, 2
- sedoheptulose bisphosphate bypass: 1, 1
- Fatty Acid Degradation: 1, 1
- superpathway of histidine, purine, and pyrimidine biosynthesis: 1, 2
- Phenylalanine metabolism: 1, 1
- Tryptophan metabolism: 1, 1
- aerobic respiration I (cytochrome c): 1, 3
- enterobacterial common antigen biosynthesis: 1, 1
- Carbon fixation pathways in prokaryotes: 1, 3